Skeletal Muscle ['T3(81374)'] (ACabbia/tissueModels-distance): Transport, Golgi Apparatus
Organism: an organism or community that the file does not name
31 reactions and 6 genes.
The model file names no subsystems; reactions are grouped by the subsystem or pathway that their identifiers have in BiGG, VMH, KEGG or MetaCyc, so a group may be only a fragment of its pathway.

- alpha-GalNAc-(1->3)-[alpha-Fuc-(1->2)]-beta-Gal-(1->3)-alpha-GalNAc-(1->3)-[alpha-Fuc-(1->2)]-beta-Gal-(1->4)-beta-GlcNAc-(1->3)-beta-Gal-(1->4)-beta-Glc-(1->1')-Cer [Golgi apparatus] ⇌ alpha-GalNAc-(1->3)-[alpha-Fuc-(1->2)]-beta-Gal-(1->3)-alpha-GalNAc-(1->3)-[alpha-Fuc-(1->2)]-beta-Gal-(1->4)-beta-GlcNAc-(1->3)-beta-Gal-(1->4)-beta-Glc-(1->1')-Cer [cytoplasm]. blood group intracellular transport, no gene assigned.
- Type IIIAb [Golgi apparatus] ⇌ Type IIIAb [cytoplasm]. blood group intracellular transport, no gene assigned.
- N-acylsphingosine [cytoplasm] ⇌ N-acylsphingosine [Golgi apparatus]. ceramide transport protein, encoded by HGNC:2205.
- D-glucosyl-N-acylsphingosine [cytoplasm] ⇌ D-glucosyl-N-acylsphingosine [Golgi apparatus]. ceramide transport protein, encoded by HGNC:2205.
- choline phosphate(1-) [cytoplasm] ⇌ choline phosphate(1-) [Golgi apparatus]. choline phosphate intracellular transport, no gene assigned.
- CMP(2-) [Golgi apparatus] + CMP-N-acetyl-beta-neuraminate(2-) [cytoplasm] ⇌ CMP(2-) [cytoplasm] + CMP-N-acetyl-beta-neuraminate(2-) [Golgi apparatus]. CMP-Sia Golgi transport via CMP antiport, encoded by HGNC:11021.
- F1alpha [Golgi apparatus] ⇌ F1alpha [lysosome]. F1alpha transport (from golgi to lysosome), no gene assigned.
- Lea glycolipid [Golgi apparatus] ⇌ Lea glycolipid [cytoplasm]. blood group intracellular transport, no gene assigned.
- alpha-Neu5Ac-(2->3)-beta-D-Gal (1->4)-[alpha-L-Fuc-(1->3)]-beta-D-GlcNAc-(1->3)-beta-D-Gal-(1->4)-beta-D-Glc-(1<->1')-Cer [Golgi apparatus] ⇌ alpha-Neu5Ac-(2->3)-beta-D-Gal (1->4)-[alpha-L-Fuc-(1->3)]-beta-D-GlcNAc-(1->3)-beta-D-Gal-(1->4)-beta-D-Glc-(1<->1')-Cer [cytoplasm]. blood group intracellular transport, no gene assigned.
- alpha-L-Fuc-(1->2)-beta-D-Gal-(1->4)-[alpha-L-Fuc-(1->3)]-beta-D-GlcNAc-(1->3)-beta-D-Gal-(1->4)-beta-D-Glc-(1->1')-Cer [Golgi apparatus] ⇌ alpha-L-Fuc-(1->2)-beta-D-Gal-(1->4)-[alpha-L-Fuc-(1->3)]-beta-D-GlcNAc-(1->3)-beta-D-Gal-(1->4)-beta-D-Glc-(1->1')-Cer [cytoplasm]. blood group intracellular transport, no gene assigned.
- Leb glycolipid [Golgi apparatus] ⇌ Leb glycolipid [cytoplasm]. blood group intracellular transport, no gene assigned.
- Lacto-N-fucopentaosyl III ceramide [Golgi apparatus] ⇌ Lacto-N-fucopentaosyl III ceramide [cytoplasm]. blood group intracellular transport, no gene assigned.
- fucosyl galactosylgloboside [cytoplasm] ⇌ fucosyl galactosylgloboside [Golgi apparatus]. fucgalgbside hs intracellular transport, no gene assigned.
- (Gal)4 (Glc)1 (GlcNAc)2 (LFuc)1 (Cer)1 [Golgi apparatus] ⇌ (Gal)4 (Glc)1 (GlcNAc)2 (LFuc)1 (Cer)1 [cytoplasm]. blood group intracellular transport, no gene assigned.
- alpha-D-Gal-(1->3)-beta-D-Gal-(1->4)-[alpha-L-Fuc-(1->3)]-beta-D-GlcNAc-(1->3)-[alpha-D-Gal-(1->3)-beta-D-Gal-(1->4)-[alpha-L-Fuc-(1->3)]-beta-D-GlcNAc-(1->6)]-beta-D-Gal-(1->4)-beta-D-GlcNAc-(1->3)-beta-D-Gal-(1->4)-beta-D-Glc-(1<->1')-Cer [Golgi apparatus] ⇌ alpha-D-Gal-(1->3)-beta-D-Gal-(1->4)-[alpha-L-Fuc-(1->3)]-beta-D-GlcNAc-(1->3)-[alpha-D-Gal-(1->3)-beta-D-Gal-(1->4)-[alpha-L-Fuc-(1->3)]-beta-D-GlcNAc-(1->6)]-beta-D-Gal-(1->4)-beta-D-GlcNAc-(1->3)-beta-D-Gal-(1->4)-beta-D-Glc-(1<->1')-Cer [cytoplasm]. blood group intracellular transport, no gene assigned.
- beta-D-galactosyl-(1->4)-beta-D-glucosyl-(1<->1)-N-acylsphingosine [cytoplasm] ⇌ beta-D-galactosyl-(1->4)-beta-D-glucosyl-(1<->1)-N-acylsphingosine [Golgi apparatus]. galgluside hs intracellular transport, no gene assigned.
- GDP(3-) [cytoplasm] ⇌ GDP(3-) [Golgi apparatus]. GDP intracellular transport, no gene assigned.
- alpha-Neu5Ac-(2->8)-alpha-Neu5Ac-(2->3)-beta-Gal-(1->3)-beta-GalNAc-(1->4)-[alpha-Neu5Ac-(2->3)]-beta-Gal-(1->4)-beta-Glc-(1<->1')-Cer [cytoplasm] ⇌ alpha-Neu5Ac-(2->8)-alpha-Neu5Ac-(2->3)-beta-Gal-(1->3)-beta-GalNAc-(1->4)-[alpha-Neu5Ac-(2->3)]-beta-Gal-(1->4)-beta-Glc-(1<->1')-Cer [Golgi apparatus]. gt1a hs intracellular transport, no gene assigned.
- H2O [cytoplasm] ⇌ H2O [Golgi apparatus]. H2O transport, Golgi apparatus, no gene assigned.
- H+ [Golgi apparatus] ⇌ H+ [cytoplasm]. proton diffusion (Golgi), no gene assigned.
- D-mannose [Golgi apparatus] → D-mannose [cytoplasm]. mannose efflux from Golgi apparatus, no gene assigned.
- 3'-phosphonato-5'-adenylyl sulfate(4-) [cytoplasm] ⇌ 3'-phosphonato-5'-adenylyl sulfate(4-) [Golgi apparatus]. 3-Phosphoadenylyl sufate Golgi transport, encoded by HGNC:16872.
- adenosine 3',5'-bismonophosphate(4-) [Golgi apparatus] → adenosine 3',5'-bismonophosphate(4-) [cytoplasm]. adenosine 3,5-bisphosphate Golgi transport, no gene assigned.
- phosphate [Golgi apparatus] → phosphate [cytoplasm]. phosphate transport, Golgi apparatus, no gene assigned.
- protein-linked serine or threonine residue (O-glycosylation site) [Golgi apparatus] ⇌ protein-linked serine or threonine residue (O-glycosylation site) [lysosome]. Ser/Thr transport (from golgi to lysosome), no gene assigned.
- sphingomyelin d18:1(1+) [cytoplasm] ⇌ sphingomyelin d18:1(1+) [Golgi apparatus]. sphingomyelin intracellular transport, no gene assigned.
- UDP-D-galactose(2-) [cytoplasm] + UMP(2-) [Golgi apparatus] ⇌ UDP-D-galactose(2-) [Golgi apparatus] + UMP(2-) [cytoplasm]. UDP-Gal Golgi transport via CMP antiport, encoded by HGNC:11022.
- UDP-N-acetyl-D-galactosamine(2-) [cytoplasm] + UMP(2-) [Golgi apparatus] ⇌ UDP-N-acetyl-D-galactosamine(2-) [Golgi apparatus] + UMP(2-) [cytoplasm]. UDP-GalNAc Golgi transport via CMP antiport, encoded by HGNC:11022.
- UDP-N-acetyl-alpha-D-glucosamine(2-) [cytoplasm] + UMP(2-) [Golgi apparatus] ⇌ UDP-N-acetyl-alpha-D-glucosamine(2-) [Golgi apparatus] + UMP(2-) [cytoplasm]. UDP-GlcNAc Golgi transport via CMP antiport, encoded by HGNC:20799.
- GDP-L-fucose(2-) [cytoplasm] + GMP(2-) [Golgi apparatus] ⇌ GDP-L-fucose(2-) [Golgi apparatus] + GMP(2-) [cytoplasm]. GDPFuc Golgi transport via CMP antiport, encoded by HGNC:20197.
- GMP(2-) [cytoplasm] ⇌ GMP(2-) [Golgi apparatus]. GMP transport (Golgi), no gene assigned.

Genes: HGNC:2205, HGNC:11021, HGNC:20197, HGNC:16872, HGNC:11022, HGNC:20799